Metabolic pathways - Pseudomonas benzenivorans (part 5 of 6)
KEGG pathway pbez01100
Organism: Pseudomonas benzenivorans (Prokaryotes > Bacteria > other Gammaproteobacteria > Pseudomonas)
The steps and any description are KEGG's general ones. This genome's genes are matched to them by orthology.
Only part of this genome's gene assignments is listed here.

Further reactions
O-Phospho-L-homoserine <=> L-Threonine. O-Phospho-L-homoserine + H2O <=> L-Threonine + Orthophosphate (R01466, EC 4.2.3.1). Catalysed by threonine synthase: thrC (SBP02_15300).
Dephospho-CoA <=> CoA. ATP + Dephospho-CoA <=> ADP + CoA (R00130, EC 2.7.1.24). Catalysed by dephospho-CoA kinase: coaE (SBP02_16665).
(8S)-3',8-Cyclo-7,8-dihydroguanosine 5'-triphosphate <=> Precursor Z. (8S)-3',8-Cyclo-7,8-dihydroguanosine 5'-triphosphate + H2O <=> Precursor Z + Diphosphate (R11372, EC 4.6.1.17). Catalysed by cyclic pyranopterin monophosphate synthase: moaC (SBP02_15620).
Precursor Z <=> Molybdopterin. Precursor Z + 2 Thiocarboxy-[sulfur-carrier protein] <=> Molybdopterin + 2 Sulfur-carrier protein (R09395, EC 2.8.1.12). Catalysed by molybdopterin synthase catalytic subunit: moaE (SBP02_15610).
Molybdopterin <=> Adenylated molybdopterin. ATP + Molybdopterin <=> Diphosphate + Adenylated molybdopterin (R09726, EC 2.7.7.75). Catalysed by molybdopterin adenylyltransferase: moaB (SBP02_12985).
8-Amino-7-(carboxyamino)nonanoate <=> Dethiobiotin. 8-Amino-7-(carboxyamino)nonanoate + ATP <=> Dethiobiotin + ADP + Orthophosphate (R12934, EC 6.3.3.3). Catalysed by dethiobiotin synthetase: bioD.
L-Histidine <=> Hercynine. L-Histidine + 3 S-Adenosyl-L-methionine + H+ <=> Hercynine + 3 S-Adenosyl-L-homocysteine (R01169, EC 2.1.1.44). Catalysed by L-histidine Nalpha-methyltransferase: egtD (SBP02_15765).
1D-myo-Inositol 3-phosphate <=> myo-Inositol. 1D-myo-Inositol 3-phosphate + H2O <=> myo-Inositol + Orthophosphate (R01187, EC 3.1.3.25). Catalysed by myo-inositol-1(or 4)-monophosphatase: suhB (SBP02_04545).
D-Arabinose 5-phosphate <=> 3-Deoxy-D-manno-octulosonate 8-phosphate. 3-Deoxy-D-manno-octulosonate 8-phosphate + Orthophosphate <=> Phosphoenolpyruvate + D-Arabinose 5-phosphate + H2O (R03254, EC 2.5.1.55). Catalysed by 2-dehydro-3-deoxyphosphooctonate aldolase (KDO 8-P synthase): kdsA (SBP02_14795).
sn-Glycerol 3-phosphate <=> 1-Acyl-sn-glycerol 3-phosphate. sn-Glycerol 3-phosphate + Acyl-CoA <=> 1-Acyl-sn-glycerol 3-phosphate + CoA (R00851, EC 2.3.1.15). Catalysed by glycerol-3-phosphate O-acyltransferase: plsB (SBP02_15015).
(S)-1-Pyrroline-5-carboxylate <=> L-Proline. L-Proline + NAD+ <=> (S)-1-Pyrroline-5-carboxylate + NADH + H+ (R01248, EC 1.5.1.2). Catalysed by pyrroline-5-carboxylate reductase: proC.
4-Amino-5-hydroxymethyl-2-methylpyrimidine diphosphate + 4-Methyl-5-(2-phosphooxyethyl)thiazole <=> Thiamin monophosphate. 4-Amino-5-hydroxymethyl-2-methylpyrimidine diphosphate + 4-Methyl-5-(2-phosphooxyethyl)thiazole <=> Diphosphate + Thiamin monophosphate (R03223, EC 2.5.1.3). Catalysed by thiamine-phosphate pyrophosphorylase: thiE.
D-glycero-alpha-D-manno-Heptose 1,7-bisphosphate <=> D-glycero-alpha-D-manno-Heptose 1-phosphate. D-glycero-alpha-D-manno-Heptose 1,7-bisphosphate + H2O <=> D-glycero-alpha-D-manno-Heptose 1-phosphate + Orthophosphate (R09771, EC 3.1.3.83). Catalysed by D-glycero-D-manno-heptose 1,7-bisphosphate phosphatase: gmhB.
3-(Methylthio)propanoyl-CoA <=> 3-(Methylthio)acryloyl-CoA. 3-(Methylthio)propanoyl-CoA + Acceptor <=> 3-(Methylthio)acryloyl-CoA + Reduced acceptor (R11130, EC 1.3.99.41). Catalysed by 3-(methylsulfanyl)propanoyl-CoA dehydrogenase: SBP02_18670.
N-Acetylmuramic acid 6-phosphate <=> N-Acetylmuramate. N-Acetylmuramic acid 6-phosphate + H2O <=> N-Acetylmuramate + Orthophosphate (R11785, EC 3.1.3.105). Catalysed by N-acetyl-D-muramate 6-phosphate phosphatase: mupP (SBP02_08400).
4-Aminobutanoate <=> Succinate semialdehyde. 4-Aminobutanoate + 2-Oxoglutarate <=> Succinate semialdehyde + L-Glutamate (R01648, EC 2.6.1.19). Catalysed by 4-aminobutyrate aminotransferase / (S)-3-amino-2-methylpropionate transaminase / 5-aminovalerate transaminase: gabT; 5-aminovalerate/4-aminobutyrate aminotransferase: gabT.
L-Arogenate <=> L-Phenylalanine. L-Arogenate <=> L-Phenylalanine + H2O + CO2 (R00691, EC 4.2.1.51). Catalysed by chorismate mutase / prephenate dehydratase: pheA.
Hexadecanoic acid <=> Palmitoyl-CoA. ATP + Hexadecanoic acid + CoA <=> AMP + Palmitoyl-CoA + Diphosphate (R01280, EC 6.2.1.3). Catalysed by long-chain-fatty-acid---CoA ligase: SBP02_09785, fadD1 (SBP02_14480), fadD2 (SBP02_14485).
Ubiquinone + NADH + H+ => Ubiquinol + NAD+. Ubiquinone + NADH + H+ + 4 H+ <=> Ubiquinol + NAD+ + 4 H+ (R11945, EC 7.1.1.2). Catalysed by NADH-quinone oxidoreductase subunit E: nuoE (SBP02_10600); NADH-quinone oxidoreductase subunit F: nuoF (SBP02_10605); NADH-quinone oxidoreductase subunit G: nuoG (SBP02_10610); NADH-quinone oxidoreductase subunit H: nuoH (SBP02_10615); NADH-quinone oxidoreductase subunit I: nuoI (SBP02_10620); NADH-quinone oxidoreductase subunit J: nuoJ (SBP02_10625); NADH-quinone oxidoreductase subunit K: nuoK (SBP02_10630); NADH-quinone oxidoreductase subunit L: nuoL (SBP02_10635); NADH-quinone oxidoreductase subunit M: nuoM (SBP02_10640); NADH-quinone oxidoreductase subunit N: nuoN (SBP02_10645).
Hydrogen sulfide <=> Sulfur. Hydrogen sulfide + 2 Ferricytochrome c <=> Sulfur + 2 Ferrocytochrome c + 2 H+ (R09499, EC 1.8.2.3). Catalysed by sulfide dehydrogenase [flavocytochrome c] flavoprotein chain: SBP02_05925.
2-Oxoadipate <=> Glutaryl-CoA. 2-Oxoadipate + CoA + NAD+ <=> Glutaryl-CoA + CO2 + NADH + H+ (R01933, EC 1.2.1.-). Catalysed by dihydrolipoyl dehydrogenase: lpdA; 2-oxoglutarate dehydrogenase E2 component (dihydrolipoamide succinyltransferase): odhB (SBP02_09680).
3-Oxostearoyl-[acp] <=> (3R)-3-Hydroxyoctadecanoyl-[acyl-carrier protein]. 3-Oxostearoyl-[acp] + NADPH + H+ <=> (3R)-3-Hydroxyoctadecanoyl-[acyl-carrier protein] + NADP+ (R07763, EC 1.1.1.100). Catalysed by 3-oxoacyl-[acyl-carrier protein] reductase: SBP02_00160, fabG.
(3R)-3-Hydroxyoctadecanoyl-[acyl-carrier protein] <=> (2E)-Octadecenoyl-[acp]. (3R)-3-Hydroxyoctadecanoyl-[acyl-carrier protein] <=> (2E)-Octadecenoyl-[acp] + H2O (R07764, EC 2.3.1.-, 4.2.1.-). Catalysed by 3-hydroxyacyl-[acyl-carrier-protein] dehydratase: fabZ.
(2E)-Octadecenoyl-[acp] <=> Octadecanoyl-[acyl-carrier protein]. (2E)-Octadecenoyl-[acp] + NADH + H+ <=> Octadecanoyl-[acyl-carrier protein] + NAD+ (R07765, EC 1.3.1.9). Catalysed by enoyl-[acyl-carrier protein] reductase I: fabI.
Retinol <=> Retinal. Retinol + NAD+ <=> Retinal + NADH + H+ (R02124, EC 1.1.1.1). Catalysed by S-(hydroxymethyl)glutathione dehydrogenase / alcohol dehydrogenase: SBP02_14770.
Pantetheine 4'-phosphate <=> Dephospho-CoA. Dephospho-CoA + H2O <=> Pantetheine 4'-phosphate + AMP (R03036, EC 3.6.1.9). Catalysed by nucleoside triphosphate diphosphatase: mazG (SBP02_14290).
(S)-3-Hydroxybutanoyl-CoA <=> (R)-3-Hydroxybutanoyl-CoA (R03276, EC 5.1.2.3). Catalysed by 3-hydroxyacyl-CoA dehydrogenase / enoyl-CoA hydratase / 3-hydroxybutyryl-CoA epimerase / enoyl-CoA isomerase: fadB.
3-Oxopropanoate <=> beta-Alanine. L-Alanine + 3-Oxopropanoate <=> Pyruvate + beta-Alanine (R00907, EC 2.6.1.18). Catalysed by beta-alanine--pyruvate transaminase: SBP02_00840.
3-Oxopropanoate <=> beta-Alanine. beta-Alanine + 2-Oxoglutarate <=> 3-Oxopropanoate + L-Glutamate (R00908, EC 2.6.1.19). Catalysed by 4-aminobutyrate aminotransferase / (S)-3-amino-2-methylpropionate transaminase / 5-aminovalerate transaminase: gabT.
Propanoyl-CoA <=> Propanoyl phosphate. Propanoyl-CoA + Orthophosphate <=> Propanoyl phosphate + CoA (R00921, EC 2.3.1.8). Catalysed by phosphate acetyltransferase: pta.
Propanoyl-CoA <=> 2-Methylacetoacetyl-CoA. Propanoyl-CoA + Acetyl-CoA <=> CoA + 2-Methylacetoacetyl-CoA (R00927, EC 2.3.1.16). Catalysed by acetyl-CoA acyltransferase: fadA.
L-Glutamate <=> L-Glutamine. L-Glutamine + H2O <=> L-Glutamate + Ammonia (R00256, EC 3.5.1.2, 6.3.5.5). Catalysed by glutaminase: glsB (SBP02_00250); carbamoyl-phosphate synthase large subunit: carB; carbamoyl-phosphate synthase small subunit: carA.
L-Glutamate <=> D-Glutamate (R00260, EC 5.1.1.3). Catalysed by glutamate racemase: murI (SBP02_03990).
2-Oxoglutarate <=> L-Glutamate. 2 L-Glutamate + NADP+ <=> L-Glutamine + 2-Oxoglutarate + NADPH + H+ (R00114, EC 1.4.1.13). Catalysed by glutamate synthase (NADPH) large chain: gltB; glutamate synthase (NADPH) small chain: SBP02_02125.
L-Glutamate <=> (S)-1-Pyrroline-5-carboxylate. (S)-1-Pyrroline-5-carboxylate + NAD+ + 2 H2O <=> L-Glutamate + NADH + H+ (R00707, EC 1.2.1.88). Catalysed by RHH-type transcriptional regulator, proline utilization regulon repressor / proline dehydrogenase / delta 1-pyrroline-5-carboxylate dehydrogenase: putA.
Glyoxylate <=> 2-Hydroxy-3-oxopropanoate. 2 Glyoxylate <=> 2-Hydroxy-3-oxopropanoate + CO2 (R00013, EC 4.1.1.47). Catalysed by tartronate-semialdehyde synthase: gcl (SBP02_09160).
L-erythro-4-Hydroxyglutamate <=> L-1-Pyrroline-3-hydroxy-5-carboxylate. L-1-Pyrroline-3-hydroxy-5-carboxylate + NAD+ + 2 H2O <=> L-erythro-4-Hydroxyglutamate + NADH + H+ (R04444, EC 1.2.1.88). Catalysed by RHH-type transcriptional regulator, proline utilization regulon repressor / proline dehydrogenase / delta 1-pyrroline-5-carboxylate dehydrogenase: putA.
L-erythro-4-Hydroxyglutamate <=> L-1-Pyrroline-3-hydroxy-5-carboxylate. L-1-Pyrroline-3-hydroxy-5-carboxylate + NADP+ + 2 H2O <=> L-erythro-4-Hydroxyglutamate + NADPH + H+ (R04445, EC 1.2.1.88). Catalysed by RHH-type transcriptional regulator, proline utilization regulon repressor / proline dehydrogenase / delta 1-pyrroline-5-carboxylate dehydrogenase: putA.
L-erythro-4-Hydroxyglutamate <=> L-4-Hydroxyglutamate semialdehyde. L-erythro-4-Hydroxyglutamate + NADH + H+ <=> L-4-Hydroxyglutamate semialdehyde + NAD+ + H2O (R05051, EC 1.2.1.88). Catalysed by RHH-type transcriptional regulator, proline utilization regulon repressor / proline dehydrogenase / delta 1-pyrroline-5-carboxylate dehydrogenase: putA.
Hydroxypyruvate <=> 2-Hydroxy-3-oxopropanoate (R01394, EC 5.3.1.22). Catalysed by hydroxypyruvate isomerase: SBP02_14560.
Pyruvate <=> (S)-Lactate. (S)-Lactate + 2 Ferricytochrome c <=> Pyruvate + 2 Ferrocytochrome c + 2 H+ (R00196, EC 1.1.2.3). Catalysed by L-lactate dehydrogenase (cytochrome): lldD (SBP02_03200).
Acetate <=> Acetyl adenylate. ATP + Acetate <=> Diphosphate + Acetyl adenylate (R00316, EC 6.2.1.1). Catalysed by acetyl-CoA synthetase: acs, SBP02_10115.
Acetyl adenylate <=> Acetyl-CoA. Acetyl adenylate + CoA <=> AMP + Acetyl-CoA (R00236, EC 6.2.1.1). Catalysed by acetyl-CoA synthetase: acs, SBP02_10115.
Acetaldehyde <=> Phosphonoacetaldehyde. Phosphonoacetaldehyde + H2O <=> Acetaldehyde + Orthophosphate (R00747, EC 3.11.1.1). Catalysed by phosphonoacetaldehyde hydrolase: SBP02_19630.
D-Ribose 1,5-bisphosphate <=> 5-Phospho-alpha-D-ribose 1-diphosphate. D-Ribose 1,5-bisphosphate + ATP <=> 5-Phospho-alpha-D-ribose 1-diphosphate + ADP (R06836, EC 2.7.4.23). Catalysed by ribose 1,5-bisphosphokinase: phnN (SBP02_07180).
(S)-Lactate <=> Lactoyl-CoA. Lactoyl-CoA + Propanoate <=> (S)-Lactate + Propanoyl-CoA (R01449, EC 2.8.3.1). Catalysed by propionate CoA-transferase: SBP02_18510.
Acetyl phosphate <=> Acetate. Acetyl phosphate + H2O <=> Acetate + Orthophosphate (R00317, EC 3.6.1.7). Catalysed by acylphosphatase: SBP02_14205.
Pyruvate <=> Acetyl-CoA. Pyruvate + CoA + NAD+ <=> Acetyl-CoA + CO2 + NADH + H+ (R00209, EC 1.2.1.104). Catalysed by pyruvate dehydrogenase E1 component: aceE (SBP02_02320); dihydrolipoyl dehydrogenase: lpdA; pyruvate dehydrogenase E2 component (dihydrolipoyllysine-residue acetyltransferase): aceF (SBP02_02315).
Pyruvate <=> (R)-Lactate. (R)-Lactate + Acceptor <=> Pyruvate + Reduced acceptor (R00297, EC 1.1.99.6). Catalysed by D-lactate dehydrogenase: SBP02_03195.
Sulfoacetaldehyde <=> Acetyl phosphate. Sulfoacetaldehyde + Orthophosphate <=> Acetyl phosphate + Sulfite (R05651, EC 2.3.3.15). Catalysed by sulfoacetaldehyde acetyltransferase: xsc (SBP02_04665).
Taurine <=> Sulfoacetaldehyde. Taurine + Pyruvate <=> Sulfoacetaldehyde + L-Alanine (R05652, EC 2.6.1.77). Catalysed by taurine-pyruvate aminotransferase: SBP02_15460.
Phosphoenolpyruvate <=> Pyruvate. Nucleoside triphosphate + Pyruvate <=> NDP + Phosphoenolpyruvate (R02320, EC 2.7.1.40). Catalysed by pyruvate kinase: pyk.
Oxaloacetate <=> L-Aspartate. L-Aspartate + H2O + Oxygen <=> Oxaloacetate + Ammonia + Hydrogen peroxide (R00357, EC 1.4.3.16). Catalysed by L-aspartate oxidase: nadB.
Oxaloacetate <=> Pyruvate. Oxaloacetate + 2 Sodium cation <=> Pyruvate + CO2 + 2 Sodium cation (R12212, EC 7.2.4.2). Catalysed by oxaloacetate decarboxylase (Na+ extruding) subunit alpha: oadA (SBP02_07165).
Glyoxylate <=> Glycolate. Glycolate + NAD+ <=> Glyoxylate + NADH + H+ (R00717, EC 1.1.1.29). Catalysed by glycerate dehydrogenase: SBP02_04825.
2-Oxoglutarate <=> Succinyl-CoA. 2-Oxoglutarate + CoA + NAD+ <=> Succinyl-CoA + CO2 + NADH + H+ (R08549, EC 1.2.1.105). Catalysed by dihydrolipoyl dehydrogenase: lpdA; 2-oxoglutarate dehydrogenase E2 component (dihydrolipoamide succinyltransferase): odhB.
D-Glutamate <=> D-Glutamine. D-Glutamine + H2O <=> D-Glutamate + Ammonia (R01579, EC 3.5.1.2). Catalysed by glutaminase: glsB.
2-Methylpropanoyl-CoA <=> 2-Methylprop-2-enoyl-CoA. 2-Methylpropanoyl-CoA + Acceptor <=> 2-Methylprop-2-enoyl-CoA + Reduced acceptor (R02661, EC 1.3.8.1, 1.3.8.7). Catalysed by butyryl-CoA dehydrogenase: SBP02_10130; acyl-CoA dehydrogenase: SBP02_13975.
2-Methylprop-2-enoyl-CoA <=> (S)-3-Hydroxyisobutyryl-CoA. 2-Methylprop-2-enoyl-CoA + H2O <=> (S)-3-Hydroxyisobutyryl-CoA (R04224, EC 4.2.1.17). Catalysed by 3-hydroxyacyl-CoA dehydrogenase / enoyl-CoA hydratase / 3-hydroxybutyryl-CoA epimerase / enoyl-CoA isomerase: fadB.
(S)-Methylmalonate semialdehyde <=> L-3-Aminoisobutanoate. L-Alanine + (S)-Methylmalonate semialdehyde <=> Pyruvate + L-3-Aminoisobutanoate (R04187, EC 2.6.1.18). Catalysed by beta-alanine--pyruvate transaminase: SBP02_00840.
(S)-Methylmalonate semialdehyde <=> L-3-Aminoisobutanoate. L-3-Aminoisobutanoate + 2-Oxoglutarate <=> (S)-Methylmalonate semialdehyde + L-Glutamate (R04188, EC 2.6.1.22). Catalysed by 4-aminobutyrate aminotransferase / (S)-3-amino-2-methylpropionate transaminase / 5-aminovalerate transaminase: gabT.
D-Phenylalanine <=> Phenylpyruvate. D-Phenylalanine + H2O + Quinone <=> Phenylpyruvate + Ammonia + Hydroquinone (R01374, EC 1.4.5.1). Catalysed by D-amino-acid dehydrogenase: dadA (SBP02_00865).
Phenylpyruvate <=> 2-Hydroxyphenylacetate. Phenylpyruvate + Oxygen <=> 2-Hydroxyphenylacetate + CO2 (R01372, EC 1.13.11.27). Catalysed by 4-hydroxyphenylpyruvate dioxygenase: hppD.
2-Phenylacetamide <=> Phenylacetic acid. 2-Phenylacetamide + H2O <=> Phenylacetic acid + Ammonia (R02540, EC 3.5.1.4). Catalysed by amidase: SBP02_05155.
L-Phenylalanine <=> 2-Phenylacetamide. L-Phenylalanine + Oxygen <=> 2-Phenylacetamide + CO2 (R00698, EC 1.11.1.21). Catalysed by catalase-peroxidase: katG (SBP02_17810).
L-Phenylalanine <=> L-Tyrosine. Tetrahydrobiopterin + L-Phenylalanine + Oxygen <=> Dihydrobiopterin + L-Tyrosine + H2O (R01795, EC 1.14.16.1). Catalysed by phenylalanine-4-hydroxylase: phhA (SBP02_09045).
4-Coumaryl alcohol <=> p-Hydroxyphenyl lignin (R04007, EC 1.11.1.21). Catalysed by catalase-peroxidase: katG.
Coniferyl alcohol <=> Guaiacyl lignin (R02596, EC 1.11.1.21). Catalysed by catalase-peroxidase: katG.
Sinapyl alcohol <=> Syringyl lignin (R03919, EC 1.11.1.21). Catalysed by catalase-peroxidase: katG.
Itaconate <=> Itaconyl-CoA. ATP + Itaconate + CoA <=> ADP + Orthophosphate + Itaconyl-CoA (R02404, EC 6.2.1.5). Catalysed by succinyl-CoA synthetase alpha subunit: sucD; succinyl-CoA synthetase beta subunit: sucC.
GTP <=> GMP. GTP + H2O <=> GMP + Diphosphate (R00426, EC 3.6.1.9). Catalysed by nucleoside triphosphate diphosphatase: mazG.
GTP <=> Guanosine 3'-diphosphate 5'-triphosphate. ATP + GTP <=> AMP + Guanosine 3'-diphosphate 5'-triphosphate (R00429, EC 2.7.6.5). Catalysed by GTP pyrophosphokinase: relA (SBP02_14295); GTP diphosphokinase / guanosine-3',5'-bis(diphosphate) 3'-diphosphatase: spoT (SBP02_00750).
Guanosine 3'-diphosphate 5'-triphosphate <=> Guanosine 3',5'-bis(diphosphate). Guanosine 3'-diphosphate 5'-triphosphate + H2O <=> Guanosine 3',5'-bis(diphosphate) + Orthophosphate (R03409, EC 3.6.1.11, 3.6.1.40). Catalysed by exopolyphosphatase / guanosine-5'-triphosphate,3'-diphosphate pyrophosphatase: ppx (SBP02_01130).
Guanosine 3',5'-bis(diphosphate) <=> GDP. Guanosine 3',5'-bis(diphosphate) + H2O <=> GDP + Diphosphate (R00336, EC 3.1.7.2). Catalysed by GTP diphosphokinase / guanosine-3',5'-bis(diphosphate) 3'-diphosphatase: spoT.
GDP <=> GTP. GTP + Pyruvate <=> GDP + Phosphoenolpyruvate (R00430, EC 2.7.1.40). Catalysed by pyruvate kinase: pyk.
Guanine <=> GMP. GMP + Diphosphate <=> Guanine + 5-Phospho-alpha-D-ribose 1-diphosphate (R01229, EC 2.4.2.8). Catalysed by hypoxanthine phosphoribosyltransferase: SBP02_04085.
Xanthine <=> Xanthosine 5'-phosphate. Xanthosine 5'-phosphate + Diphosphate <=> Xanthine + 5-Phospho-alpha-D-ribose 1-diphosphate (R02142, EC 2.4.2.8). Catalysed by hypoxanthine phosphoribosyltransferase: SBP02_04085.
Xanthosine 5'-phosphate <=> Xanthosine. Xanthosine 5'-phosphate + H2O <=> Xanthosine + Orthophosphate (R02719, EC 3.1.3.5). Catalysed by 5'/3'-nucleotidase: surE.
dGTP <=> dGMP. dGTP + H2O <=> dGMP + Diphosphate (R01855, EC 3.6.1.-). Catalysed by XTP/dITP diphosphohydrolase: rdgB (SBP02_19370).
Deoxyguanosine <=> dGMP. dGMP + H2O <=> Deoxyguanosine + Orthophosphate (R01968, EC 3.1.3.5). Catalysed by 5'/3'-nucleotidase: surE.
Tetrahydrofolate <=> 10-Formyltetrahydrofolate. 10-Formyltetrahydrofolate + H2O <=> Formate + Tetrahydrofolate (R00944, EC 3.5.1.10). Catalysed by formyltetrahydrofolate deformylase: purU (SBP02_04280), purU (SBP02_18835).
Tetrahydrofolate <=> 10-Formyltetrahydrofolate. L-Methionyl-tRNA + 10-Formyltetrahydrofolate <=> Tetrahydrofolate + N-Formylmethionyl-tRNA (R03940, EC 2.1.2.9). Catalysed by methionyl-tRNA formyltransferase: fmt (SBP02_20605).
Tetrahydrofolate <=> 5,10-Methenyltetrahydrofolate. 5'-Phosphoribosylglycinamide + 5,10-Methenyltetrahydrofolate + H2O <=> 5'-Phosphoribosyl-N-formylglycinamide + Tetrahydrofolate (R04326, EC 2.1.2.2). Catalysed by phosphoribosylglycinamide formyltransferase 1: purN.
Thiosulfate <=> Sulfite. Thiosulfate + Cyanide ion <=> Sulfite + Thiocyanate (R01931, EC 2.8.1.1). Catalysed by thiosulfate sulfurtransferase: glpE (SBP02_18275).
P1,P4-Bis(5'-adenosyl)tetraphosphate <=> ADP. P1,P4-Bis(5'-adenosyl)tetraphosphate + H2O <=> 2 ADP (R00125, EC 3.6.1.41). Catalysed by bis(5'-nucleosyl)-tetraphosphatase (symmetrical): SBP02_18270.
AMP <=> Adenine. AMP + H2O <=> Adenine + D-Ribose 5-phosphate (R00182, EC 3.2.2.4). Catalysed by AMP nucleosidase: amn (SBP02_17300); pyrimidine/purine-5'-nucleotide nucleosidase: ppnN (SBP02_19210).
Adenosine <=> Adenine. Adenosine + Orthophosphate <=> Adenine + alpha-D-Ribose 1-phosphate (R01561, EC 2.4.2.1). Catalysed by purine-nucleoside/S-methyl-5'-thioadenosine phosphorylase / adenosine deaminase: pgeF.
ATP <=> AMP. ATP + H2O <=> AMP + Diphosphate (R00087, EC 3.6.1.9). Catalysed by nucleoside triphosphate diphosphatase: mazG.
3',5'-Cyclic AMP <=> AMP. 3',5'-Cyclic AMP + H2O <=> AMP (R00191, EC 3.1.4.53). Catalysed by 3',5'-cyclic-AMP phosphodiesterase: cpdA (SBP02_02480).
dATP <=> dADP. dATP + Pyruvate <=> dADP + Phosphoenolpyruvate (R01138, EC 2.7.1.40). Catalysed by pyruvate kinase: pyk.
dADP <=> dAMP. ATP + dAMP <=> ADP + dADP (R01547, EC 2.7.4.3). Catalysed by adenylate kinase: adk.
dAMP <=> Deoxyadenosine. dAMP + H2O <=> Deoxyadenosine + Orthophosphate (R02088, EC 3.1.3.5). Catalysed by 5'/3'-nucleotidase: surE.
Cob(I)yrinate a,c diamide <=> Adenosyl cobyrinate a,c diamide. Cob(I)yrinate a,c diamide + ATP <=> Adenosyl cobyrinate a,c diamide + Triphosphate (R05220, EC 2.5.1.17). Catalysed by cob(I)alamin adenosyltransferase: cobO.
IMP <=> Hypoxanthine. IMP + Diphosphate <=> Hypoxanthine + 5-Phospho-alpha-D-ribose 1-diphosphate (R01132, EC 2.4.2.8). Catalysed by hypoxanthine phosphoribosyltransferase: SBP02_04085.
Dimethylallyl diphosphate <=> tRNA containing 6-isopentenyladenosine. Dimethylallyl diphosphate + tRNA adenine <=> Diphosphate + tRNA containing 6-isopentenyladenosine (R01122, EC 2.5.1.75). Catalysed by tRNA dimethylallyltransferase: miaA (SBP02_02600).
3-Methyl-2-oxobutanoic acid <=> L-Valine. L-Valine + Pyruvate <=> 3-Methyl-2-oxobutanoic acid + L-Alanine (R01215, EC 2.6.1.66). Catalysed by alanine-synthesizing transaminase: SBP02_12425.
3-Methyl-2-oxobutanoic acid <=> L-Valine. L-Valine + H2O + NAD+ <=> 3-Methyl-2-oxobutanoic acid + Ammonia + NADH + H+ (R01434, EC 1.4.1.9). Catalysed by leucine dehydrogenase: SBP02_07195.
3-Methyl-2-oxobutanoic acid <=> [Dihydrolipoyllysine-residue (2-methylpropanoyl)transferase] S-(2-methylpropanoyl)dihydrolipoyllysine. 3-Methyl-2-oxobutanoic acid + Enzyme N6-(lipoyl)lysine <=> [Dihydrolipoyllysine-residue (2-methylpropanoyl)transferase] S-(2-methylpropanoyl)dihydrolipoyllysine + CO2 (R01701, EC 1.2.4.4). Catalysed by 2-oxoisovalerate dehydrogenase E1 component subunit alpha: pdhA.
2-Oxobutanoate <=> 2-(alpha-Hydroxypropyl)thiamine diphosphate. 2-Oxobutanoate + Thiamin diphosphate <=> 2-(alpha-Hydroxypropyl)thiamine diphosphate + CO2 (R10996, EC 1.2.4.4). Catalysed by 2-oxoisovalerate dehydrogenase E1 component subunit alpha: pdhA.
2-(alpha-Hydroxypropyl)thiamine diphosphate <=> Enzyme N6-(S-propyldihydrolipoyl)lysine. 2-(alpha-Hydroxypropyl)thiamine diphosphate + Enzyme N6-(lipoyl)lysine <=> Enzyme N6-(S-propyldihydrolipoyl)lysine + Thiamin diphosphate (R10997, EC 1.2.4.4). Catalysed by 2-oxoisovalerate dehydrogenase E1 component subunit alpha: pdhA.
(S)-3-Methyl-2-oxopentanoic acid <=> L-Isoleucine. L-Isoleucine + NAD+ + H2O <=> (S)-3-Methyl-2-oxopentanoic acid + Ammonia + NADH + H+ (R02196, EC 1.4.1.9). Catalysed by leucine dehydrogenase: SBP02_07195.
(S)-3-Methyl-2-oxopentanoic acid <=> [Dihydrolipoyllysine-residue (2-methylpropanoyl)transferase] S-(2-methylbutanoyl)dihydrolipoyllysine. (S)-3-Methyl-2-oxopentanoic acid + Enzyme N6-(lipoyl)lysine <=> [Dihydrolipoyllysine-residue (2-methylpropanoyl)transferase] S-(2-methylbutanoyl)dihydrolipoyllysine + CO2 (R04225, EC 1.2.4.4). Catalysed by 2-oxoisovalerate dehydrogenase E1 component subunit alpha: pdhA.
D-Fructose 1-phosphate <=> Glycerone phosphate. D-Fructose 1-phosphate <=> Glycerone phosphate + D-Glyceraldehyde (R02568, EC 4.1.2.13). Catalysed by fructose-bisphosphate aldolase, class II: fba.
D-Fructose 1-phosphate <=> D-Fructose 1,6-bisphosphate. ATP + D-Fructose 1-phosphate <=> ADP + D-Fructose 1,6-bisphosphate (R13203, EC 2.7.1.56). Catalysed by 1-phosphofructokinase: pfkB (SBP02_16600).
D-Fructose <=> D-Fructose 1-phosphate. Protein N(pi)-phospho-L-histidine + D-Fructose <=> Protein histidine + D-Fructose 1-phosphate (R03232, EC 2.7.1.202). Catalysed by fructose PTS system EIIBC or EIIC component: SBP02_16595.
CTP <=> CMP. CTP + H2O <=> CMP + Diphosphate (R00515, EC 3.6.1.9). Catalysed by nucleoside triphosphate diphosphatase: mazG.
CMP <=> Cytosine. CMP + H2O <=> Cytosine + D-Ribose 5-phosphate (R00510, EC 3.2.2.10). Catalysed by pyrimidine/purine-5'-nucleotide nucleosidase: ppnN.
CMP <=> Cytidine. CMP + H2O <=> Cytidine + Orthophosphate (R00511, EC 3.1.3.5). Catalysed by 5'/3'-nucleotidase: surE.
CDP <=> CMP. ATP + CMP <=> ADP + CDP (R00512, EC 2.7.4.25). Catalysed by CMP/dCMP kinase: cmk (SBP02_08450).
dCTP <=> dUTP. dCTP + H2O <=> dUTP + Ammonia (R02325, EC 3.5.4.13). Catalysed by dCTP deaminase: dcd (SBP02_06365).
dUDP <=> dUMP. ATP + dUMP <=> ADP + dUDP (R02098, EC 2.7.4.9). Catalysed by dTMP kinase: tmk.
D-Serine <=> Pyruvate. D-Serine <=> Pyruvate + Ammonia (R00221, EC 4.3.1.18). Catalysed by D-serine dehydratase: dsdA (SBP02_15040).
L-Serine <=> 5,10-Methylenetetrahydromethanopterin. L-Serine + 5,6,7,8-Tetrahydromethanopterin <=> 5,10-Methylenetetrahydromethanopterin + Glycine + H2O (R09099, EC 2.1.2.1). Catalysed by glycine hydroxymethyltransferase: glyA.
Chitobiose <=> N-Acetyl-D-glucosamine. Chitobiose + H2O <=> 2 N-Acetyl-D-glucosamine (R00022, EC 3.2.1.52). Catalysed by beta-N-acetylhexosaminidase: nagZ (SBP02_12860).
Uroporphyrinogen I <=> Coproporphyrinogen I. Uroporphyrinogen I <=> Coproporphyrinogen I + 4 CO2 (R04972, EC 4.1.1.37). Catalysed by uroporphyrinogen decarboxylase: hemE.
Heme <=> Heme O. Heme + H2O + trans,trans-Farnesyl diphosphate <=> Heme O + Diphosphate (R07411, EC 2.5.1.141). Catalysed by heme o synthase: cyoE (SBP02_20390).
Hydroxyproline <=> L-1-Pyrroline-3-hydroxy-5-carboxylate. Hydroxyproline + NAD+ <=> L-1-Pyrroline-3-hydroxy-5-carboxylate + NADH + H+ (R03291, EC 1.5.1.2). Catalysed by pyrroline-5-carboxylate reductase: proC.
Hydroxyproline <=> L-1-Pyrroline-3-hydroxy-5-carboxylate. Hydroxyproline + NADP+ <=> L-1-Pyrroline-3-hydroxy-5-carboxylate + NADPH + H+ (R03293, EC 1.5.1.2). Catalysed by pyrroline-5-carboxylate reductase: proC.
UMP <=> UTP. UTP + H2O <=> UMP + Diphosphate (R00662, EC 3.6.1.9, 3.6.1.-). Catalysed by nucleoside triphosphate diphosphatase: mazG; UTP pyrophosphatase: SBP02_19150.
UMP <=> Uridine. UMP + H2O <=> Uridine + Orthophosphate (R00963, EC 3.1.3.5). Catalysed by 5'/3'-nucleotidase: surE.
UMP <=> Uracil. UMP + Diphosphate <=> Uracil + 5-Phospho-alpha-D-ribose 1-diphosphate (R00966, EC 2.4.2.9). Catalysed by uracil phosphoribosyltransferase: upp (SBP02_04080); pyrimidine operon attenuation protein / uracil phosphoribosyltransferase: pyrR (SBP02_19305).
UMP <=> Uracil. UMP + H2O <=> Uracil + D-Ribose 5-phosphate (R12955, EC 3.2.2.10). Catalysed by pyrimidine/purine-5'-nucleotide nucleosidase: ppnN.
Thiamin diphosphate <=> Thiamin monophosphate. Thiamin diphosphate + H2O <=> Thiamin monophosphate + Orthophosphate (R00615, EC 3.6.1.-). Catalysed by ribosome biogenesis GTPase / thiamine phosphate phosphatase: rsgA.
Thiamin diphosphate <=> Thiamin triphosphate. Thiamin diphosphate + ADP <=> Thiamin triphosphate + AMP (R11319, EC 2.7.4.3). Catalysed by adenylate kinase: adk.
Inositol 1-phosphate <=> myo-Inositol. Inositol 1-phosphate + H2O <=> myo-Inositol + Orthophosphate (R01185, EC 3.1.3.25). Catalysed by myo-inositol-1(or 4)-monophosphatase: suhB.
Menaquinone <=> Menaquinol. Menaquinone + H+ + NADH <=> Menaquinol + NAD+ (R02964, EC 1.6.5.2). Catalysed by NAD(P)H dehydrogenase (quinone): wrbA (SBP02_14240).
2-Polyprenyl-6-methoxyphenol <=> 2-Polyprenyl-6-methoxy-1,4-benzoquinone. 2-Polyprenyl-6-methoxyphenol + Oxygen <=> 2-Polyprenyl-6-methoxy-1,4-benzoquinone + H2O (R08773, EC 1.14.13.-). Catalysed by 2-octaprenyl-6-methoxyphenol hydroxylase: ubiH.
2-Polyprenyl-6-methoxy-1,4-benzoquinone <=> 2-Polyprenyl-3-methyl-6-methoxy-1,4-benzoquinone. 2-Polyprenyl-6-methoxy-1,4-benzoquinone + S-Adenosyl-L-methionine <=> 2-Polyprenyl-3-methyl-6-methoxy-1,4-benzoquinone + S-Adenosyl-L-homocysteine (R08774). Catalysed by demethylmenaquinone methyltransferase / 2-methoxy-6-polyprenyl-1,4-benzoquinol methylase: ubiE.
Links Ubiquinol and Ubiquinone. 2 Ubiquinol + Oxygen + 4 H+ <=> 2 Ubiquinone + 2 H2O + 4 H+ (R11325, EC 7.1.1.7). Catalysed by cytochrome bd ubiquinol oxidase subunit II: cydB (SBP02_16975).
UDP-N-acetylmuramoyl-L-alanyl-gamma-D-glutamyl-meso-2,6-diaminopimelate <=> UDP-N-acetylmuramoyl-L-alanyl-D-glutamyl-6-carboxy-L-lysyl-D-alanyl-D-alanine. ATP + UDP-N-acetylmuramoyl-L-alanyl-gamma-D-glutamyl-meso-2,6-diaminopimelate + D-Alanyl-D-alanine <=> ADP + Orthophosphate + UDP-N-acetylmuramoyl-L-alanyl-D-glutamyl-6-carboxy-L-lysyl-D-alanyl-D-alanine (R04617, EC 6.3.2.10). Catalysed by UDP-N-acetylmuramoyl-tripeptide--D-alanyl-D-alanine ligase: murF (SBP02_16135).
UDP-N-acetylmuramoyl-L-alanyl-D-glutamyl-6-carboxy-L-lysyl-D-alanyl-D-alanine <=> Undecaprenyl-diphospho-N-acetylmuramoyl-L-alanyl-D-glutamyl-meso-2,6-diaminopimeloyl-D-alanyl-D-alanine. UDP-N-acetylmuramoyl-L-alanyl-D-glutamyl-6-carboxy-L-lysyl-D-alanyl-D-alanine + di-trans,poly-cis-Undecaprenyl phosphate <=> UMP + Undecaprenyl-diphospho-N-acetylmuramoyl-L-alanyl-D-glutamyl-meso-2,6-diaminopimeloyl-D-alanyl-D-alanine (R05630, EC 2.7.8.13). Catalysed by phospho-N-acetylmuramoyl-pentapeptide-transferase: mraY (SBP02_16130).
